One subsystem of AGORA2 Fusobacterium periodonticum 2 1 31, a genome-scale metabolic model of Fusobacterium periodonticum 2 1 31, version 2.01: 10 reactions and 15 genes.

1. Carbamoyl-Phosphate Synthase (Glutamine-Hydrolysing), EC 6.3.5.5
   2 ATP + L-glutamine + H2O + Bicarbonate → 2 ADP + Carbamoyl phosphate + L-glutamate + 2 H+ + phosphate  (cytosol)
   Genes: 469599.3.peg.163 and 469599.3.peg.164

2. aspartate carbamoyltransferase, EC 2.1.3.2
   L-aspartate + Carbamoyl phosphate → N-Carbamoyl-L-aspartate + H+ + phosphate  (cytosol)
   Genes: 469599.3.peg.161

3. Dihydroorotase, EC 3.5.2.3
   (S)-dihydroorotate + H2O ⇌ N-Carbamoyl-L-aspartate + H+  (cytosol)
   Genes: 469599.3.peg.162

4. CTP Synthase (Glutamine), EC 6.3.4.2
   ATP + L-glutamine + H2O + UTP → ADP + CTP + L-glutamate + 2 H+ + phosphate  (cytosol)

5. dihydoorotic acid dehydrogenase (quinone8), EC 1.3.5.2
   (S)-dihydroorotate + Ubiquinone-8 → Orotate + Ubiquinol-8  (cytosol)
   Genes: 469599.3.peg.166 and 469599.3.peg.167

6. Orotidine-5-phosphate pyrophosphate phosphoribosyltransferase, EC 2.4.2.10
   Orotate + 5-Phospho-alpha-D-ribose 1-diphosphate → Orotidine 5-phosphate + Diphosphate  (cytosol)
   Genes: 469599.3.peg.172

7. Orotidine-5-Phosphate Decarboxylase, EC 4.1.1.23
   H+ + Orotidine 5-phosphate → CO2 + UMP  (cytosol)
   Genes: 469599.3.peg.170

8. dihydroorotic acid (menaquinone-8), EC 1.3.5.2
   (S)-dihydroorotate + Menaquinone 8 → Menaquinol 8 + Orotate  (cytosol)
   Genes: 469599.3.peg.166 and 469599.3.peg.167

9. (S)-Dihydroorotateoxygen oxidoreductase, EC 1.3.3.1
   (S)-dihydroorotate + O2 → Hydrogen peroxide + Orotate  (cytosol)
   Genes: 469599.3.peg.166 and 469599.3.peg.167

10. yUMP synthetase, EC 4.2.1.70
   alpha-D-Ribose 5-phosphate + uracil ⇌ H2O + Pseudouridine 5-phosphate  (cytosol)
   Genes: (469599.3.peg.1718 and 469599.3.peg.459 and 469599.3.peg.749) or (469599.3.peg.1718 and 469599.3.peg.749 and 469599.3.peg.803) or (469599.3.peg.1794 and 469599.3.peg.637) or (469599.3.peg.1952 and 469599.3.peg.459 and 469599.3.peg.749) or (469599.3.peg.1952 and 469599.3.peg.749 and 469599.3.peg.803)

Genes: 469599.3.peg.161, 469599.3.peg.163, 469599.3.peg.164, 469599.3.peg.166, 469599.3.peg.167, 469599.3.peg.162, 469599.3.peg.170, 469599.3.peg.172, 469599.3.peg.1718, 469599.3.peg.459, 469599.3.peg.749, 469599.3.peg.803, 469599.3.peg.1794, 469599.3.peg.637, 469599.3.peg.1952

Subsystem: Pyrimidine synthesis